One subsystem of metaCyc (sthiele/pyasp), a genome-scale metabolic model of an organism or community that the file does not name: 3 reactions.
The model file names no subsystems; reactions are grouped by the subsystem or pathway that their identifiers have in BiGG, VMH, KEGG or MetaCyc, so a group may be only a fragment of its pathway.

- UDP-D-glucose: C15H24N2O17P2 + cyanidin-3-O-beta-D-glucoside: C21H20O11 <-> H+: H + cyanidin 3-O-sophoroside: C27H30O16 + UDP: C9H11N2O12P2 in the CCO-CYTOSOL. rxn07668, no gene assigned.
- UDP-D-glucose: C15H24N2O17P2 + pelargonidin-3-O-beta-D-glucoside: C21H21O10 <-> H+: H + pelargonidin 3-O-sophoroside: C27H31O15 + UDP: C9H11N2O12P2 in the CCO-CYTOSOL. rxn07667, no gene assigned.
- UDP-D-glucose: C15H24N2O17P2 + delphinidin-3-O-beta-D-glucoside: C21H20O12 <-> H+: H + delphinidin 3-O-sophoroside: C27H30O17 + UDP: C9H11N2O12P2 in the CCO-CYTOSOL. rxn07669, no gene assigned.

Subsystem: anthocyanidin sophoroside metabolism